One subsystem of AGORA2 Bacteroides vulgatus ERR1022358, a genome-scale metabolic model of Bacteroides vulgatus ERR1022358, version 2.01: 56 reactions and 30 genes.

reaction | equation | compartment | EC | gene rule | PMID
2,3-Cyclic UMP 3-nucleotidohydrolase | 2,3-cyclic UMP(1-) + H2O => 3-UMP(2-) + H+ | cytosol | 3.1.4.16 | ERR1022358.contigs.RAST.CDS.1771 | -
2,3-Cyclic CMP 3-nucleotidohydrolase | 2,3-Cyclic CMP + H2O => 3-cmp + H+ | cytosol | 3.1.4.16 | ERR1022358.contigs.RAST.CDS.1771 | -
2,3-Cyclic AMP 3-nucleotidohydrolase | 2,3-Cyclic AMP + H2O => 3-AMP(2-) + H+ | cytosol | 3.1.4.16 | ERR1022358.contigs.RAST.CDS.1771 | -
2,3-Cyclic GMP 3-nucleotidohydrolase | 2,3-Cyclic GMP + H2O => 3-GMP + H+ | cytosol | 3.1.4.16 | ERR1022358.contigs.RAST.CDS.1771 | -
Adenylate Kinase | AMP + ATP <=> 2 ADP | cytosol | 2.7.4.3 | ERR1022358.contigs.RAST.CDS.746 | -
adenylate kinase (Inorganic triphosphate) | AMP + triphosphate(5-) <=> ADP + Diphosphate | cytosol | 2.7.4.3 | ERR1022358.contigs.RAST.CDS.746 | -
ADPribose Diphosphatase | ADPribose + H2O => AMP + 2 H+ + alpha-D-Ribose 5-phosphate | cytosol | 3.6.1.13 | ERR1022358.contigs.RAST.CDS.4001 or ERR1022358.contigs.RAST.CDS.3587 | -
Adenylosuccinate Synthase | L-aspartate + GTP + IMP => N6-(1,2-Dicarboxyethyl)-AMP + GDP + 2 H+ + phosphate | cytosol | 6.3.4.4 | ERR1022358.contigs.RAST.CDS.87 | -
AMP nucleosidase | AMP + H2O => Adenine + alpha-D-Ribose 5-phosphate | cytosol | 3.2.2.4 | ERR1022358.contigs.RAST.CDS.2071 | -
Purine-Nucleoside Phosphorylase (Adenosine) | Adenosine + phosphate <=> Adenine + alpha-D-Ribose 1-phosphate | cytosol | 2.4.2.1 | ERR1022358.contigs.RAST.CDS.4210 or ERR1022358.contigs.RAST.CDS.1849 | -
Purine-Nucleoside Phosphorylase (Xanthosine) | phosphate + xanthosine <=> alpha-D-Ribose 1-phosphate + Xanthine | cytosol | 2.4.2.-, 2.4.2.1 | ERR1022358.contigs.RAST.CDS.4210 or ERR1022358.contigs.RAST.CDS.1849 | -
3, 5-Bisphosphate Nucleotidase | H2O + adenosine 3,5-bismonophosphate(4-) => AMP + phosphate | cytosol | 3.1.3.7, 3.1.3.97 | ERR1022358.contigs.RAST.CDS.1668 | -
ATPcytidine 5-Phosphotransferase | ATP + Cytidine => ADP + CMP + H+ | cytosol | 2.7.1.213, 2.7.1.48 | ERR1022358.contigs.RAST.CDS.2867 or ERR1022358.contigs.RAST.CDS.678 | -
cytidine kinase (GTP) | Cytidine + GTP => CMP + GDP + H+ | cytosol | 2.7.1.213, 2.7.1.48 | ERR1022358.contigs.RAST.CDS.2867 or ERR1022358.contigs.RAST.CDS.678 | -
Cytidylate Kinase (CMP) | ATP + CMP <=> ADP + CDP | cytosol | 2.7.4.14, 2.7.4.25 | ERR1022358.contigs.RAST.CDS.839 or ERR1022358.contigs.RAST.CDS.2598 | -
Nucleoside-Diphosphate Kinase (ATP:CDP) | ATP + CDP <=> ADP + CTP | cytosol | 2.7.4.6 | ERR1022358.contigs.RAST.CDS.1149 | -
ribonucleoside-triphosphate reductase (CTP) | CTP + Reduced thioredoxin => dCTP + H2O + Oxidized thioredoxin | cytosol | 1.17.4.2 | ERR1022358.contigs.RAST.CDS.605 or ERR1022358.contigs.RAST.CDS.2087 | -
Nucleoside-Diphosphate Kinase (ATP:dCDP) | ATP + dCDP <=> ADP + dCTP | cytosol | 2.7.4.6 | ERR1022358.contigs.RAST.CDS.1149 | -
Ribonucleoside-Diphosphate Reductase (CDP) | CDP + Reduced thioredoxin => dCDP + H2O + Oxidized thioredoxin | cytosol | 1.17.4.1 | ERR1022358.contigs.RAST.CDS.454 or ERR1022358.contigs.RAST.CDS.455 | -
Cytidylate Kinase (dCMP) | ATP + dCMP <=> ADP + dCDP | cytosol | 2.7.4.13, 2.7.4.14, 2.7.4.25 | ERR1022358.contigs.RAST.CDS.839 or ERR1022358.contigs.RAST.CDS.2598 | -
Deoxyguanylate Kinase (dGMP:ATP) | ATP + dGMP <=> ADP + dGDP | cytosol | 2.7.4.12, 2.7.4.13, 2.7.4.8 | ERR1022358.contigs.RAST.CDS.595 | -
Nucleoside-Diphosphate Kinase (ATP:dGDP) | ATP + dGDP <=> ADP + dGTP | cytosol | 2.7.4.6 | ERR1022358.contigs.RAST.CDS.1149 | -
Deoxyuridine Kinase (ATP:Deoxyuridine) | ATP + Deoxyuridine => ADP + dUMP + H+ | cytosol | 2.7.1.145, 2.7.1.21 | ERR1022358.contigs.RAST.CDS.4129 | -
Thymidylate Synthase | dUMP + 5,10-Methylenetetrahydrofolate => 7,8-Dihydrofolate + dTMP | cytosol | 2.1.1.45 | ERR1022358.contigs.RAST.CDS.2585 | -
DTMP Kinase | ATP + dTMP => ADP + dTDP | cytosol | 2.7.4.12, 2.7.4.13, 2.7.4.9 | - | -
Nucleoside-Diphosphate Kinase (ATP:dTDP) | ATP + dTDP <=> ADP + dTTP | cytosol | 2.7.4.6 | ERR1022358.contigs.RAST.CDS.1149 | -
Deoxyuridine Phosphorylase | Deoxyuridine + phosphate <=> 2-Deoxy-D-ribose 1-phosphate + uracil | cytosol | 2.4.2.1, 2.4.2.2, 2.4.2.3, 2.4.2.4 | ERR1022358.contigs.RAST.CDS.4210 or ERR1022358.contigs.RAST.CDS.1849 | -
IMP Dehydrogenase | H2O + IMP + NAD+ => H+ + NADH + Xanthosine 5-phosphate | cytosol | 1.1.1.205 | ERR1022358.contigs.RAST.CDS.1660 | -
GMP Synthase | ATP + L-glutamine + H2O + Xanthosine 5-phosphate => AMP + L-glutamate + GMP + 2 H+ + Diphosphate | cytosol | 6.3.5.2 | - | -
Guanylate Kinase (GMP:ATP) | ATP + GMP <=> ADP + GDP | cytosol | 2.7.4.8 | ERR1022358.contigs.RAST.CDS.595 | -
guanylate kinase (GMPdATP) | dATP + GMP <=> dADP + GDP | cytosol | 2.7.4.8 | ERR1022358.contigs.RAST.CDS.595 | -
Nucleoside-Diphosphate Kinase (ATP:dADP) | ATP + dADP <=> ADP + dATP | cytosol | 2.7.4.6 | ERR1022358.contigs.RAST.CDS.1149 | -
ATP:AMP Phosphotransferase Ec:2.7.4.11 | ATP + dAMP(2-) <=> ADP + dADP | cytosol | 2.7.4.11 | ERR1022358.contigs.RAST.CDS.746 | -
5-Nucleotidase (GMP) | GMP + H2O => Guanosine + phosphate | cytosol | 3.1.3.5 | ERR1022358.contigs.RAST.CDS.1317 or ERR1022358.contigs.RAST.CDS.3115 or ERR1022358.contigs.RAST.CDS.3116 or ERR1022358.contigs.RAST.CDS.1771 | -
5-Nucleotidase (XMP) | H2O + Xanthosine 5-phosphate => phosphate + xanthosine | cytosol | 3.1.3.5 | ERR1022358.contigs.RAST.CDS.3116 or ERR1022358.contigs.RAST.CDS.3115 or ERR1022358.contigs.RAST.CDS.1317 or ERR1022358.contigs.RAST.CDS.1771 | -
Nucleoside-Diphosphate Kinase (ATP:GDP) | ATP + GDP <=> ADP + GTP | cytosol | 2.7.4.6 | ERR1022358.contigs.RAST.CDS.1149 | -
Nucleoside-Diphosphate Kinase (ATP:UDP) | ATP + UDP <=> ADP + UTP | cytosol | 2.7.4.6 | ERR1022358.contigs.RAST.CDS.1149 | -
CTP Synthase (NH3) | ATP + Ammonium + UTP => ADP + CTP + 2 H+ + phosphate | cytosol | 6.3.4.2 | ERR1022358.contigs.RAST.CDS.2032 | -
UTPcytidine 5-phosphotransferase | Cytidine + UTP => CMP + H+ + UDP | cytosol | 2.7.1.48 | ERR1022358.contigs.RAST.CDS.2867 or ERR1022358.contigs.RAST.CDS.678 | -
ribonucleoside-triphosphate reductase (UTP) | Reduced thioredoxin + UTP => dUTP + H2O + Oxidized thioredoxin | cytosol | 1.17.4.2 | ERR1022358.contigs.RAST.CDS.2087 or ERR1022358.contigs.RAST.CDS.605 | -
Nucleoside-Diphosphate Kinase (ATP:dUDP) | ATP + dUDP <=> ADP + dUTP | cytosol | 2.7.4.6 | ERR1022358.contigs.RAST.CDS.1149 | -
5-Nucleotidase (dAMP) | dAMP(2-) + H2O => 2-deoxyadenosine + phosphate | cytosol | 3.1.3.5, 3.1.3.89 | ERR1022358.contigs.RAST.CDS.3116 or ERR1022358.contigs.RAST.CDS.1317 or ERR1022358.contigs.RAST.CDS.3115 or ERR1022358.contigs.RAST.CDS.1771 | -
5-Nucleotidase (AMP) | AMP + H2O => Adenosine + phosphate | cytosol | 3.1.3.5 | ERR1022358.contigs.RAST.CDS.1771 or ERR1022358.contigs.RAST.CDS.3115 or ERR1022358.contigs.RAST.CDS.1317 or ERR1022358.contigs.RAST.CDS.3116 | -
5-Nucleotidase (dGMP) | dGMP + H2O => Deoxyguanosine + phosphate | cytosol | 3.1.3.5, 3.1.3.89 | ERR1022358.contigs.RAST.CDS.1771 or ERR1022358.contigs.RAST.CDS.3115 or ERR1022358.contigs.RAST.CDS.1317 or ERR1022358.contigs.RAST.CDS.3116 | -
guanosine-3,5-bis(diphosphate) 3-diphosphatase | H2O + Guanosine 3,5-bis(diphosphate) => GDP + Diphosphate | cytosol | 3.1.7.2 | ERR1022358.contigs.RAST.CDS.2625 | -
Ribonucleoside-Diphosphate Reductase (ADP) | ADP + Reduced thioredoxin => dADP + H2O + Oxidized thioredoxin | cytosol | 1.17.4.1 | ERR1022358.contigs.RAST.CDS.454 or ERR1022358.contigs.RAST.CDS.455 | -
Ribonucleoside-Diphosphate Reductase (GDP) | GDP + Reduced thioredoxin => dGDP + H2O + Oxidized thioredoxin | cytosol | 1.17.4.1 | ERR1022358.contigs.RAST.CDS.454 or ERR1022358.contigs.RAST.CDS.455 | -
Ribonucleoside-Diphosphate Reductase (UDP) | Reduced thioredoxin + UDP => dUDP + H2O + Oxidized thioredoxin | cytosol | 1.17.4.1 | ERR1022358.contigs.RAST.CDS.454 or ERR1022358.contigs.RAST.CDS.455 | -
ribonucleoside-triphosphate reductase (ATP) | ATP + Reduced thioredoxin => dATP + H2O + Oxidized thioredoxin | cytosol | 1.17.4.2 | ERR1022358.contigs.RAST.CDS.605 or ERR1022358.contigs.RAST.CDS.2087 | -
ribonucleoside-triphosphate reductase (GTP) | GTP + Reduced thioredoxin => dGTP + H2O + Oxidized thioredoxin | cytosol | 1.17.4.2 | ERR1022358.contigs.RAST.CDS.605 or ERR1022358.contigs.RAST.CDS.2087 | -
Sulfate Adenylyltransferase | ATP + H+ + sulfate => 5-adenylyl sulfate(2-) + Diphosphate | cytosol | 2.7.7.4 | ERR1022358.contigs.RAST.CDS.1671 or ERR1022358.contigs.RAST.CDS.1672 | -
Adenylyl-Sulfate Kinase | 5-adenylyl sulfate(2-) + ATP => ADP + H+ + Phosphoadenosine phosphosulfate | cytosol | 2.7.1.25 | ERR1022358.contigs.RAST.CDS.1670 | -
Thymidine Kinase (ATP:Thymidine) | ATP + Thymidine => ADP + dTMP + H+ | cytosol | 2.7.1.145, 2.7.1.21 | ERR1022358.contigs.RAST.CDS.4129 | -
uridylate kinase (UMP) | ATP + UMP => ADP + UDP | cytosol | 2.7.4.22 | - | -
ITPcytidine 5-phosphotransferase | Cytidine + ITP(3-) => CMP + H+ + IDP(3-) | cytosol | 2.7.4.14 | ERR1022358.contigs.RAST.CDS.839 or ERR1022358.contigs.RAST.CDS.2598 | -
Nucleoside-Diphosphate Kinase (ATP:IDP) | ATP + IDP(3-) <=> ADP + ITP(3-) | cytosol | 2.7.4.6 | ERR1022358.contigs.RAST.CDS.1149 | -

Subsystem: Nucleotide interconversion